Metabolic pathways - Pseudomonas multiresinivorans (part 8 of 10)
KEGG pathway pmui01100
Organism: Pseudomonas multiresinivorans (Prokaryotes > Bacteria > other Gammaproteobacteria > Pseudomonas)
Derived from the reference map by orthology, which does not show that the pathway is active here.

Further reactions:
* Prunasin <=> Amygdalin. Prunasin + D-Glucose <=> Amygdalin + H2O (R02985, EC 3.2.1.21). Catalysed by beta-glucosidase: bglX.
* Quercetin <=> Isoquercitrin. Isoquercitrin + H2O <=> Quercetin + beta-D-Glucose (R13065, EC 3.2.1.21). Catalysed by beta-glucosidase: bglX.
* 4-Coumaryl alcohol <=> p-Hydroxyphenyl lignin (R04007, EC 1.11.1.21). Catalysed by catalase-peroxidase: katG.
* Coniferyl alcohol <=> Guaiacyl lignin (R02596, EC 1.11.1.21). Catalysed by catalase-peroxidase: katG.
* Sinapyl alcohol <=> Syringyl lignin (R03919, EC 1.11.1.21). Catalysed by catalase-peroxidase: katG.
* Itaconate <=> Itaconyl-CoA. ATP + Itaconate + CoA <=> ADP + Orthophosphate + Itaconyl-CoA (R02404, EC 6.2.1.5). Catalysed by succinyl-CoA synthetase alpha subunit: sucD; succinyl-CoA synthetase beta subunit: sucC.
* Itaconate <=> Itaconyl-CoA. Succinyl-CoA + Itaconate <=> Succinate + Itaconyl-CoA (R02407, EC 2.8.3.-). Catalysed by itaconate CoA-transferase: G4G71_15730.
* GTP <=> GMP. GTP + H2O <=> GMP + Diphosphate (R00426, EC 3.6.1.9). Catalysed by nucleoside triphosphate diphosphatase: mazG.
* GTP <=> Guanosine 3'-diphosphate 5'-triphosphate. ATP + GTP <=> AMP + Guanosine 3'-diphosphate 5'-triphosphate (R00429, EC 2.7.6.5). Catalysed by GTP pyrophosphokinase: relA (G4G71_21875); GTP diphosphokinase / guanosine-3',5'-bis(diphosphate) 3'-diphosphatase: spoT (G4G71_03900).
* Guanosine 3'-diphosphate 5'-triphosphate <=> Guanosine 3',5'-bis(diphosphate). Guanosine 3'-diphosphate 5'-triphosphate + H2O <=> Guanosine 3',5'-bis(diphosphate) + Orthophosphate (R03409, EC 3.6.1.11, 3.6.1.40). Catalysed by exopolyphosphatase / guanosine-5'-triphosphate,3'-diphosphate pyrophosphatase: ppx (G4G71_01125).
* Guanosine 3',5'-bis(diphosphate) <=> GDP. Guanosine 3',5'-bis(diphosphate) + H2O <=> GDP + Diphosphate (R00336, EC 3.1.7.2). Catalysed by GTP diphosphokinase / guanosine-3',5'-bis(diphosphate) 3'-diphosphatase: spoT.
* GDP <=> GTP. GTP + Pyruvate <=> GDP + Phosphoenolpyruvate (R00430, EC 2.7.1.40). Catalysed by pyruvate kinase: pyk.
* GTP <=> 3',5'-Cyclic GMP. GTP <=> 3',5'-Cyclic GMP + Diphosphate (R00434, EC 4.6.1.1). Catalysed by adenylate cyclase: G4G71_23415; adenylate cyclase, class 1: G4G71_04215.
* Guanine <=> GMP. GMP + Diphosphate <=> Guanine + 5-Phospho-alpha-D-ribose 1-diphosphate (R01229, EC 2.4.2.22, 2.4.2.8). Catalysed by hypoxanthine phosphoribosyltransferase: G4G71_08320; xanthine phosphoribosyltransferase: G4G71_04065.
* Xanthine <=> Xanthosine 5'-phosphate. Xanthosine 5'-phosphate + Diphosphate <=> Xanthine + 5-Phospho-alpha-D-ribose 1-diphosphate (R02142, EC 2.4.2.22, 2.4.2.8). Catalysed by hypoxanthine phosphoribosyltransferase: G4G71_08320; xanthine phosphoribosyltransferase: G4G71_04065.
* Xanthosine 5'-phosphate <=> Xanthosine. Xanthosine 5'-phosphate + H2O <=> Xanthosine + Orthophosphate (R02719, EC 3.1.3.5). Catalysed by 5'-nucleotidase: G4G71_22685; 5'/3'-nucleotidase: surE.
* Xanthosine <=> Xanthine. Xanthosine + Orthophosphate <=> Xanthine + alpha-D-Ribose 1-phosphate (R02297, EC 2.4.2.1). Catalysed by purine/pyrimidine-nucleoside phosphorylase: G4G71_12170.
* dGTP <=> dGMP. dGTP + H2O <=> dGMP + Diphosphate (R01855, EC 3.6.1.-). Catalysed by XTP/dITP diphosphohydrolase: rdgB (G4G71_00675).
* dGTP <=> Deoxyguanosine. dGTP + H2O <=> Deoxyguanosine + Triphosphate (R01856, EC 3.1.5.1). Catalysed by dGTPase: G4G71_20450.
* Deoxyguanosine <=> dGMP. dGMP + H2O <=> Deoxyguanosine + Orthophosphate (R01968, EC 3.1.3.5). Catalysed by 5'-nucleotidase: G4G71_22685; 5'/3'-nucleotidase: surE.
* GTP <=> dGTP. GTP + Formate <=> dGTP + CO2 + H2O (R11633, EC 1.1.98.6). Catalysed by ribonucleoside-triphosphate reductase (formate): G4G71_06470.
* Dihydrofolate <=> Folate. Dihydrofolate + NAD+ <=> Folate + NADH + H+ (R02235, EC 1.5.1.3). Catalysed by dihydrofolate reductase: G4G71_04765.
* Folate <=> Tetrahydrofolate. Tetrahydrofolate + 2 NAD+ <=> Folate + 2 NADH + 2 H+ (R00937, EC 1.5.1.3). Catalysed by dihydrofolate reductase: G4G71_04765.
* Tetrahydrofolate <=> 10-Formyltetrahydrofolate. 10-Formyltetrahydrofolate + H2O <=> Formate + Tetrahydrofolate (R00944, EC 3.5.1.10). Catalysed by formyltetrahydrofolate deformylase: G4G71_03515, purU (G4G71_08295).
* Folinic acid <=> 5,10-Methenyltetrahydrofolate. ATP + Folinic acid + H+ <=> ADP + Orthophosphate + 5,10-Methenyltetrahydrofolate (R02301, EC 6.3.3.2). Catalysed by 5-formyltetrahydrofolate cyclo-ligase: G4G71_01025.
* Tetrahydrofolate <=> 10-Formyltetrahydrofolate. L-Methionyl-tRNA + 10-Formyltetrahydrofolate <=> Tetrahydrofolate + N-Formylmethionyl-tRNA (R03940, EC 2.1.2.9). Catalysed by methionyl-tRNA formyltransferase: fmt (G4G71_02655).
* Tetrahydrofolate <=> 5,10-Methenyltetrahydrofolate. 5'-Phosphoribosylglycinamide + 5,10-Methenyltetrahydrofolate + H2O <=> 5'-Phosphoribosyl-N-formylglycinamide + Tetrahydrofolate (R04326, EC 2.1.2.2). Catalysed by phosphoribosylglycinamide formyltransferase 1: purN.
* Folate <=> Tetrahydrofolate. Tetrahydrofolate + 2 NADP+ <=> Folate + 2 NADPH + 2 H+ (R00940, EC 1.5.1.3). Catalysed by dihydrofolate reductase: G4G71_04765.
* Dihydrofolate <=> Folate. Dihydrofolate + NADP+ <=> Folate + NADPH + H+ (R02236, EC 1.5.1.3). Catalysed by dihydrofolate reductase: G4G71_04765.
* L-Methionine <=> Methanethiol. O-Acetyl-L-homoserine + Methanethiol <=> L-Methionine + Acetate (R00651, EC 2.5.1.49). Catalysed by O-acetylhomoserine (thiol)-lyase: G4G71_05555.
* Thiosulfate <=> Sulfite. Thiosulfate + Cyanide ion <=> Sulfite + Thiocyanate (R01931, EC 2.8.1.1). Catalysed by thiosulfate/3-mercaptopyruvate sulfurtransferase: G4G71_05890, G4G71_13190, G4G71_21825; thiosulfate sulfurtransferase: glpE (G4G71_29785).
* P1,P4-Bis(5'-adenosyl)tetraphosphate <=> ADP. P1,P4-Bis(5'-adenosyl)tetraphosphate + H2O <=> 2 ADP (R00125, EC 3.6.1.41). Catalysed by bis(5'-nucleosyl)-tetraphosphatase (symmetrical): G4G71_29780.
* AMP <=> Adenine. AMP + H2O <=> Adenine + D-Ribose 5-phosphate (R00182, EC 3.2.2.4). Catalysed by AMP nucleosidase: amn (G4G71_28615); pyrimidine/purine-5'-nucleotide nucleosidase: G4G71_25565.
* Adenosine <=> Adenine. Adenosine + Orthophosphate <=> Adenine + alpha-D-Ribose 1-phosphate (R01561, EC 2.4.2.1). Catalysed by purine-nucleoside/S-methyl-5'-thioadenosine phosphorylase / adenosine deaminase: pgeF; purine/pyrimidine-nucleoside phosphorylase: G4G71_12170.
* AMP <=> Adenine. AMP + Diphosphate <=> Adenine + 5-Phospho-alpha-D-ribose 1-diphosphate (R00190, EC 2.4.2.7). Catalysed by adenine phosphoribosyltransferase: G4G71_18925.
* ATP <=> AMP. ATP + H2O <=> AMP + Diphosphate (R00087, EC 3.6.1.9). Catalysed by nucleoside triphosphate diphosphatase: mazG.
* ATP <=> 3',5'-Cyclic AMP. ATP <=> 3',5'-Cyclic AMP + Diphosphate (R00089, EC 4.6.1.1). Catalysed by adenylate cyclase: G4G71_23415; adenylate cyclase, class 1: G4G71_04215.
* 3',5'-Cyclic AMP <=> AMP. 3',5'-Cyclic AMP + H2O <=> AMP (R00191, EC 3.1.4.53). Catalysed by 3',5'-cyclic-AMP phosphodiesterase: cpdA (G4G71_05810).
* dATP <=> dADP. dATP + Pyruvate <=> dADP + Phosphoenolpyruvate (R01138, EC 2.7.1.40). Catalysed by pyruvate kinase: pyk.
* dADP <=> dAMP. ATP + dAMP <=> ADP + dADP (R01547, EC 2.7.4.3). Catalysed by adenylate kinase: adk.
* dAMP <=> Deoxyadenosine. dAMP + H2O <=> Deoxyadenosine + Orthophosphate (R02088, EC 3.1.3.5). Catalysed by 5'-nucleotidase: G4G71_22685; 5'/3'-nucleotidase: surE.
* ATP <=> dATP. ATP + Formate <=> dATP + CO2 + H2O (R11634, EC 1.1.98.6). Catalysed by ribonucleoside-triphosphate reductase (formate): G4G71_06470.
* Dimethyl sulfone <=> Methanesulfonic acid. Dimethyl sulfone + 2 Reduced FMN + 2 Oxygen <=> Methanesulfonic acid + Formaldehyde + 2 FMN + 2 H2O (R10203, EC 1.14.14.35). Catalysed by dimethylsulfone monooxygenase: sfnG (G4G71_18025).
* Methanesulfonic acid <=> Sulfite. Methanesulfonic acid + Reduced FMN + Oxygen <=> FMN + Sulfite + H2O + Formaldehyde (R10206, EC 1.14.14.34, 1.14.14.5). Catalysed by FMN reductase: msuE (G4G71_18050), ssuE (G4G71_24155); alkanesulfonate monooxygenase: G4G71_01355, G4G71_06795, G4G71_13210, G4G71_13215, ssuD (G4G71_15495), ssuD (G4G71_18045), ssuD (G4G71_24145).
* L-Methionine <=> L-Methionine S-oxide. L-Methionine + Thioredoxin disulfide + H2O <=> L-Methionine S-oxide + Thioredoxin (R02025, EC 1.8.4.14). Catalysed by L-methionine (R)-S-oxide reductase: G4G71_19320.
* Cob(I)yrinate a,c diamide <=> Adenosyl cobyrinate a,c diamide. Cob(I)yrinate a,c diamide + ATP <=> Adenosyl cobyrinate a,c diamide + Triphosphate (R05220, EC 2.5.1.17). Catalysed by cob(I)alamin adenosyltransferase: G4G71_26785; cob(I)alamin adenosyltransferase: cobO.
* 1-(5'-Phosphoribosyl)-5-amino-4-imidazolecarboxamide <=> 5-Amino-4-imidazolecarboxyamide. 1-(5'-Phosphoribosyl)-5-amino-4-imidazolecarboxamide + Diphosphate <=> 5-Amino-4-imidazolecarboxyamide + 5-Phospho-alpha-D-ribose 1-diphosphate (R04378, EC 2.4.2.7). Catalysed by adenine phosphoribosyltransferase: G4G71_18925.
* Hypoxanthine <=> Adenine. Adenine + H2O <=> Hypoxanthine + Ammonia (R01244, EC 3.5.4.2). Catalysed by adenine deaminase: G4G71_01685.
* IMP <=> Hypoxanthine. IMP + Diphosphate <=> Hypoxanthine + 5-Phospho-alpha-D-ribose 1-diphosphate (R01132, EC 2.4.2.8). Catalysed by hypoxanthine phosphoribosyltransferase: G4G71_08320.
* Dimethylallyl diphosphate <=> tRNA containing 6-isopentenyladenosine. Dimethylallyl diphosphate + tRNA adenine <=> Diphosphate + tRNA containing 6-isopentenyladenosine (R01122, EC 2.5.1.75). Catalysed by tRNA dimethylallyltransferase: miaA (G4G71_05945).
* 3-Methyl-2-oxobutanoic acid <=> L-Valine. L-Valine + Pyruvate <=> 3-Methyl-2-oxobutanoic acid + L-Alanine (R01215, EC 2.6.1.66). Catalysed by alanine-synthesizing transaminase: G4G71_19350.
* 3-Methyl-2-oxobutanoic acid <=> L-Valine. L-Valine + H2O + NAD+ <=> 3-Methyl-2-oxobutanoic acid + Ammonia + NADH + H+ (R01434, EC 1.4.1.9). Catalysed by leucine dehydrogenase: G4G71_08750.
* 3-Methyl-2-oxobutanoic acid <=> [Dihydrolipoyllysine-residue (2-methylpropanoyl)transferase] S-(2-methylpropanoyl)dihydrolipoyllysine. 3-Methyl-2-oxobutanoic acid + Enzyme N6-(lipoyl)lysine <=> [Dihydrolipoyllysine-residue (2-methylpropanoyl)transferase] S-(2-methylpropanoyl)dihydrolipoyllysine + CO2 (R01701, EC 1.2.4.4). Catalysed by 2-oxoisovalerate dehydrogenase E1 component subunit alpha: G4G71_15910; 2-oxoisovalerate dehydrogenase E1 component subunit beta: G4G71_15915.
* 2-Oxobutanoate <=> 2-(alpha-Hydroxypropyl)thiamine diphosphate. 2-Oxobutanoate + Thiamin diphosphate <=> 2-(alpha-Hydroxypropyl)thiamine diphosphate + CO2 (R10996, EC 1.2.4.4). Catalysed by 2-oxoisovalerate dehydrogenase E1 component subunit alpha: G4G71_15910; 2-oxoisovalerate dehydrogenase E1 component subunit beta: G4G71_15915.
* 2-(alpha-Hydroxypropyl)thiamine diphosphate <=> Enzyme N6-(S-propyldihydrolipoyl)lysine. 2-(alpha-Hydroxypropyl)thiamine diphosphate + Enzyme N6-(lipoyl)lysine <=> Enzyme N6-(S-propyldihydrolipoyl)lysine + Thiamin diphosphate (R10997, EC 1.2.4.4). Catalysed by 2-oxoisovalerate dehydrogenase E1 component subunit alpha: G4G71_15910; 2-oxoisovalerate dehydrogenase E1 component subunit beta: G4G71_15915.
* (S)-3-Methyl-2-oxopentanoic acid <=> L-Isoleucine. L-Isoleucine + NAD+ + H2O <=> (S)-3-Methyl-2-oxopentanoic acid + Ammonia + NADH + H+ (R02196, EC 1.4.1.9). Catalysed by leucine dehydrogenase: G4G71_08750.
* (S)-3-Methyl-2-oxopentanoic acid <=> [Dihydrolipoyllysine-residue (2-methylpropanoyl)transferase] S-(2-methylbutanoyl)dihydrolipoyllysine. (S)-3-Methyl-2-oxopentanoic acid + Enzyme N6-(lipoyl)lysine <=> [Dihydrolipoyllysine-residue (2-methylpropanoyl)transferase] S-(2-methylbutanoyl)dihydrolipoyllysine + CO2 (R04225, EC 1.2.4.4). Catalysed by 2-oxoisovalerate dehydrogenase E1 component subunit alpha: G4G71_15910; 2-oxoisovalerate dehydrogenase E1 component subunit beta: G4G71_15915.
* (S)-2-Methylbutanoyl-CoA <=> [Dihydrolipoyllysine-residue (2-methylpropanoyl)transferase] S-(2-methylbutanoyl)dihydrolipoyllysine. (S)-2-Methylbutanoyl-CoA + Enzyme N6-(dihydrolipoyl)lysine <=> CoA + [Dihydrolipoyllysine-residue (2-methylpropanoyl)transferase] S-(2-methylbutanoyl)dihydrolipoyllysine (R03174, EC 2.3.1.168). Catalysed by 2-oxoisovalerate dehydrogenase E2 component (dihydrolipoyl transacylase): G4G71_15920.
* D-Fructose 1-phosphate <=> Glycerone phosphate. D-Fructose 1-phosphate <=> Glycerone phosphate + D-Glyceraldehyde (R02568, EC 4.1.2.13). Catalysed by fructose-bisphosphate aldolase, class II: fba.
* D-Fructose 1-phosphate <=> D-Fructose 1,6-bisphosphate. ATP + D-Fructose 1-phosphate <=> ADP + D-Fructose 1,6-bisphosphate (R13203, EC 2.7.1.56). Catalysed by 1-phosphofructokinase: pfkB (G4G71_27505).
* D-Fructose <=> D-Fructose 1-phosphate. Protein N(pi)-phospho-L-histidine + D-Fructose <=> Protein histidine + D-Fructose 1-phosphate (R03232, EC 2.7.1.202). Catalysed by fructose PTS system EIIBC or EIIC component: G4G71_27500.
* beta-D-Glucose <=> beta-D-Glucose 6-phosphate. ATP + beta-D-Glucose <=> ADP + beta-D-Glucose 6-phosphate (R01600, EC 2.7.1.2). Catalysed by glucokinase: G4G71_23725.
* CTP <=> CMP. CTP + H2O <=> CMP + Diphosphate (R00515, EC 3.6.1.9, 3.6.1.-). Catalysed by nucleoside triphosphate diphosphatase: mazG; nucleoside triphosphate pyrophosphatase: G4G71_27180.
* CMP <=> Cytosine. CMP + H2O <=> Cytosine + D-Ribose 5-phosphate (R00510, EC 3.2.2.10). Catalysed by pyrimidine/purine-5'-nucleotide nucleosidase: G4G71_25565.
* CMP <=> Cytidine. CMP + H2O <=> Cytidine + Orthophosphate (R00511, EC 3.1.3.5). Catalysed by 5'-nucleotidase: G4G71_22685; 5'/3'-nucleotidase: surE.
* Uracil <=> Cytosine. Cytosine + H2O <=> Uracil + Ammonia (R00974, EC 3.5.4.1). Catalysed by cytosine/creatinine deaminase: codA (G4G71_16120).
* Cytidine <=> Cytosine. Cytidine + Orthophosphate <=> Cytosine + alpha-D-Ribose 1-phosphate (R02296, EC 2.4.2.2). Catalysed by purine/pyrimidine-nucleoside phosphorylase: G4G71_12170.
* CDP <=> CMP. ATP + CMP <=> ADP + CDP (R00512, EC 2.7.4.25). Catalysed by CMP/dCMP kinase: cmk (G4G71_21665).
* dCTP <=> dUTP. dCTP + H2O <=> dUTP + Ammonia (R02325, EC 3.5.4.13). Catalysed by dCTP deaminase: G4G71_25475.
* dUDP <=> dUMP. ATP + dUMP <=> ADP + dUDP (R02098, EC 2.7.4.9). Catalysed by dTMP kinase: G4G71_20060.
* dUTP <=> UTP. UTP + Formate <=> dUTP + CO2 + H2O (R11635, EC 1.1.98.6). Catalysed by ribonucleoside-triphosphate reductase (formate): G4G71_06470.
* CTP <=> dCTP. CTP + Formate <=> dCTP + CO2 + H2O (R11636, EC 1.1.98.6). Catalysed by ribonucleoside-triphosphate reductase (formate): G4G71_06470.
* L-Serine <=> D-Serine (R00589, EC 5.1.1.10). Catalysed by amino-acid racemase: G4G71_25330.
* L-Serine <=> Dehydroalanine. L-Serine <=> Dehydroalanine + H2O (R00590, EC 4.3.1.17). Catalysed by L-serine dehydratase: G4G71_03110, G4G71_25755.
* L-Serine <=> L-Cysteine. L-Serine + Hydrogen sulfide <=> L-Cysteine + H2O (R00891, EC 4.2.1.22). Catalysed by cystathionine beta-synthase: G4G71_00615.
* L-Serine <=> 5,10-Methylenetetrahydromethanopterin. L-Serine + 5,6,7,8-Tetrahydromethanopterin <=> 5,10-Methylenetetrahydromethanopterin + Glycine + H2O (R09099, EC 2.1.2.1). Catalysed by glycine hydroxymethyltransferase: G4G71_03540, G4G71_27945.
* D-Glycerate <=> 2-Hydroxy-3-oxopropanoate. D-Glycerate + NAD+ <=> 2-Hydroxy-3-oxopropanoate + NADH + H+ (R01745, EC 1.1.1.60). Catalysed by 2-hydroxy-3-oxopropionate reductase: G4G71_23350.
* D-Glycerate <=> 2-Hydroxy-3-oxopropanoate. D-Glycerate + NADP+ <=> 2-Hydroxy-3-oxopropanoate + NADPH + H+ (R01747, EC 1.1.1.60). Catalysed by 2-hydroxy-3-oxopropionate reductase: G4G71_23350.
* N-Acetyl-D-glucosamine <=> N-Acetyl-alpha-D-glucosamine 1-phosphate. N-Acetyl-D-glucosamine + ATP <=> N-Acetyl-alpha-D-glucosamine 1-phosphate + ADP (R08968, EC 2.7.1.162, 2.7.1.-). Catalysed by N-acetylmuramate 1-kinase: G4G71_17270, G4G71_29750.
* Chitobiose <=> N-Acetyl-D-glucosamine. Chitobiose + H2O <=> 2 N-Acetyl-D-glucosamine (R00022, EC 3.2.1.52). Catalysed by beta-N-acetylhexosaminidase: nagZ (G4G71_20245).
* Uroporphyrinogen I <=> Coproporphyrinogen I. Uroporphyrinogen I <=> Coproporphyrinogen I + 4 CO2 (R04972, EC 4.1.1.37). Catalysed by uroporphyrinogen decarboxylase: hemE.
* Protoporphyrin <=> Magnesium protoporphyrin. ATP + Protoporphyrin + Magnesium cation + H2O <=> ADP + Orthophosphate + Magnesium protoporphyrin + 2 H+ (R03877, EC 6.6.1.1). Catalysed by magnesium chelatase subunit I: G4G71_29110.
* Heme <=> Heme O. Heme + H2O + trans,trans-Farnesyl diphosphate <=> Heme O + Diphosphate (R07411, EC 2.5.1.141). Catalysed by heme o synthase: G4G71_02210, G4G71_27625.
* Hydroxyproline <=> L-1-Pyrroline-3-hydroxy-5-carboxylate. Hydroxyproline + NAD+ <=> L-1-Pyrroline-3-hydroxy-5-carboxylate + NADH + H+ (R03291, EC 1.5.1.2). Catalysed by pyrroline-5-carboxylate reductase: G4G71_00640.
* Hydroxyproline <=> L-1-Pyrroline-3-hydroxy-5-carboxylate. Hydroxyproline + NADP+ <=> L-1-Pyrroline-3-hydroxy-5-carboxylate + NADPH + H+ (R03293, EC 1.5.1.2). Catalysed by pyrroline-5-carboxylate reductase: G4G71_00640.
* alpha-D-Ribose 1-phosphate <=> D-Ribose 5-phosphate (R01057, EC 5.4.2.2). Catalysed by phosphomannomutase / phosphoglucomutase: G4G71_03955.
* UMP <=> UTP. UTP + H2O <=> UMP + Diphosphate (R00662, EC 3.6.1.9, 3.6.1.-). Catalysed by nucleoside triphosphate diphosphatase: mazG; nucleoside triphosphate pyrophosphatase: G4G71_27180; UTP pyrophosphatase: G4G71_05445.
* UMP <=> Uridine. UMP + H2O <=> Uridine + Orthophosphate (R00963, EC 3.1.3.5). Catalysed by 5'-nucleotidase: G4G71_22685; 5'/3'-nucleotidase: surE.
* UMP <=> Uracil. UMP + Diphosphate <=> Uracil + 5-Phospho-alpha-D-ribose 1-diphosphate (R00966, EC 2.4.2.9). Catalysed by uracil phosphoribosyltransferase: upp (G4G71_08315); pyrimidine operon attenuation protein / uracil phosphoribosyltransferase: pyrR (G4G71_00595).
* UMP <=> Uracil. UMP + H2O <=> Uracil + D-Ribose 5-phosphate (R12955, EC 3.2.2.10). Catalysed by pyrimidine/purine-5'-nucleotide nucleosidase: G4G71_25565.
* Riboflavin <=> FMN. FMN + H2O <=> Riboflavin + Orthophosphate (R00548, EC 3.1.3.102). Catalysed by FMN hydrolase / 5-amino-6-(5-phospho-D-ribitylamino)uracil phosphatase: G4G71_04160.
* Thiamin diphosphate <=> Thiamin monophosphate. Thiamin diphosphate + H2O <=> Thiamin monophosphate + Orthophosphate (R00615, EC 3.6.1.-). Catalysed by ribosome biogenesis GTPase / thiamine phosphate phosphatase: rsgA.
* Thiamin diphosphate <=> Thiamin triphosphate. Thiamin diphosphate + ADP <=> Thiamin triphosphate + AMP (R11319, EC 2.7.4.3). Catalysed by adenylate kinase: adk.
* Inositol 1-phosphate <=> myo-Inositol. Inositol 1-phosphate + H2O <=> myo-Inositol + Orthophosphate (R01185, EC 3.1.3.25). Catalysed by myo-inositol-1(or 4)-monophosphatase: G4G71_09355.
* Menaquinone <=> Menaquinol. Menaquinone + H+ + NADH <=> Menaquinol + NAD+ (R02964, EC 1.6.5.2). Catalysed by NAD(P)H dehydrogenase (quinone): G4G71_03210, G4G71_15345, G4G71_24095; NAD(P)H dehydrogenase (quinone): wrbA (G4G71_10150).
* 4-Hydroxybenzoate <=> 3,4-Dihydroxybenzoate. 4-Hydroxybenzoate + Oxygen + NADPH + H+ <=> 3,4-Dihydroxybenzoate + NADP+ + H2O (R01298, EC 1.14.13.2). Catalysed by p-hydroxybenzoate 3-monooxygenase: pobA (G4G71_11595).
* 2-Polyprenyl-6-methoxyphenol <=> 2-Polyprenyl-6-methoxy-1,4-benzoquinone. 2-Polyprenyl-6-methoxyphenol + Oxygen <=> 2-Polyprenyl-6-methoxy-1,4-benzoquinone + H2O (R08773, EC 1.14.13.-). Catalysed by 2-octaprenyl-6-methoxyphenol hydroxylase: ubiH.
* 2-Polyprenyl-6-methoxy-1,4-benzoquinone <=> 2-Polyprenyl-3-methyl-6-methoxy-1,4-benzoquinone. 2-Polyprenyl-6-methoxy-1,4-benzoquinone + S-Adenosyl-L-methionine <=> 2-Polyprenyl-3-methyl-6-methoxy-1,4-benzoquinone + S-Adenosyl-L-homocysteine (R08774). Catalysed by demethylmenaquinone methyltransferase / 2-methoxy-6-polyprenyl-1,4-benzoquinol methylase: ubiE.
* 2-Polyprenyl-3-methyl-6-methoxy-1,4-benzoquinone <=> 2-Polyprenyl-3-methyl-5-hydroxy-6-methoxy-1,4-benzoquinone. 2-Polyprenyl-3-methyl-6-methoxy-1,4-benzoquinone + Reduced acceptor + Oxygen <=> 2-Polyprenyl-3-methyl-5-hydroxy-6-methoxy-1,4-benzoquinone + Acceptor + H2O (R08775, EC 1.14.13.-). Catalysed by 3-demethoxyubiquinol 3-hydroxylase: coq7.
* Links Ubiquinol and Ubiquinone. 2 Ubiquinol + Oxygen + 4 H+ <=> 2 Ubiquinone + 2 H2O + 4 H+ (R11325, EC 7.1.1.7). Catalysed by cytochrome bd ubiquinol oxidase subunit I: G4G71_06865, G4G71_18940; cytochrome bd ubiquinol oxidase subunit II: cydB (G4G71_06870), cydB (G4G71_18945).
* Links Ubiquinol and Ubiquinone. 2 Ubiquinol + Oxygen + 8 H+ <=> 2 Ubiquinone + 2 H2O + 8 H+ (R11335, EC 7.1.1.3). Catalysed by cytochrome o ubiquinol oxidase subunit II: cyoA (G4G71_27645); cytochrome o ubiquinol oxidase subunit I: cyoB (G4G71_27640).
* meso-2,6-Diaminoheptanedioate <=> UDP-N-acetylmuramoyl-L-alanyl-gamma-D-glutamyl-meso-2,6-diaminopimelate. ATP + UDP-N-acetylmuramoyl-L-alanyl-D-glutamate + meso-2,6-Diaminoheptanedioate <=> ADP + Orthophosphate + UDP-N-acetylmuramoyl-L-alanyl-gamma-D-glutamyl-meso-2,6-diaminopimelate (R02788, EC 6.3.2.13). Catalysed by UDP-N-acetylmuramoyl-L-alanyl-D-glutamate--2,6-diaminopimelate ligase: G4G71_26870.
* UDP-N-acetylmuramoyl-L-alanyl-gamma-D-glutamyl-meso-2,6-diaminopimelate <=> UDP-N-acetylmuramoyl-L-alanyl-D-glutamyl-6-carboxy-L-lysyl-D-alanyl-D-alanine. ATP + UDP-N-acetylmuramoyl-L-alanyl-gamma-D-glutamyl-meso-2,6-diaminopimelate + D-Alanyl-D-alanine <=> ADP + Orthophosphate + UDP-N-acetylmuramoyl-L-alanyl-D-glutamyl-6-carboxy-L-lysyl-D-alanyl-D-alanine (R04617, EC 6.3.2.10). Catalysed by UDP-N-acetylmuramoyl-tripeptide--D-alanyl-D-alanine ligase: G4G71_26865.
* UDP-N-acetylmuramoyl-L-alanyl-D-glutamyl-6-carboxy-L-lysyl-D-alanyl-D-alanine <=> Undecaprenyl-diphospho-N-acetylmuramoyl-L-alanyl-D-glutamyl-meso-2,6-diaminopimeloyl-D-alanyl-D-alanine. UDP-N-acetylmuramoyl-L-alanyl-D-glutamyl-6-carboxy-L-lysyl-D-alanyl-D-alanine + di-trans,poly-cis-Undecaprenyl phosphate <=> UMP + Undecaprenyl-diphospho-N-acetylmuramoyl-L-alanyl-D-glutamyl-meso-2,6-diaminopimeloyl-D-alanyl-D-alanine (R05630, EC 2.7.8.13). Catalysed by phospho-N-acetylmuramoyl-pentapeptide-transferase: G4G71_26860.
* Undecaprenyl-diphospho-N-acetylmuramoyl-L-alanyl-D-glutamyl-meso-2,6-diaminopimeloyl-D-alanyl-D-alanine <=> Undecaprenyl-diphospho-N-acetylmuramoyl-(N-acetylglucosamine)-L-alanyl-D-glutamyl-meso-2,6-diaminopimeloyl-D-alanyl-D-alanine. Undecaprenyl-diphospho-N-acetylmuramoyl-L-alanyl-D-glutamyl-meso-2,6-diaminopimeloyl-D-alanyl-D-alanine + UDP-N-acetyl-alpha-D-glucosamine <=> Undecaprenyl-diphospho-N-acetylmuramoyl-(N-acetylglucosamine)-L-alanyl-D-glutamyl-meso-2,6-diaminopimeloyl-D-alanyl-D-alanine + UDP (R05032, EC 2.4.1.227). Catalysed by UDP-N-acetylglucosamine--N-acetylmuramyl-(pentapeptide) pyrophosphoryl-undecaprenol N-acetylglucosamine transferase: murG (G4G71_26845).
* UDP-glucose <=> D-Glucose 1-phosphate. UDP-glucose + H2O <=> UMP + D-Glucose 1-phosphate (R00287, EC 3.6.1.9). Catalysed by nucleoside triphosphate diphosphatase: mazG.
* UDP-glucose <=> alpha,alpha'-Trehalose 6-phosphate. UDP-glucose + alpha-D-Glucose 6-phosphate <=> UDP + alpha,alpha'-Trehalose 6-phosphate (R02737, EC 2.4.1.15). Catalysed by trehalose 6-phosphate synthase: otsA (G4G71_16445).
* alpha,alpha'-Trehalose 6-phosphate <=> alpha,alpha-Trehalose. alpha,alpha'-Trehalose 6-phosphate + H2O <=> alpha,alpha-Trehalose + Orthophosphate (R02778, EC 3.1.3.12). Catalysed by trehalose 6-phosphate phosphatase: otsB (G4G71_16455).
* Cellobiose <=> D-Glucose. Cellobiose + H2O <=> 2 D-Glucose (R00306, EC 3.2.1.21). Catalysed by beta-glucosidase: bglX.
* Cellodextrin <=> Cellobiose. Cellodextrin + (n-2) H2O <=> (n-2) D-Glucose + Cellobiose (R02887, EC 3.2.1.21). Catalysed by beta-glucosidase: bglX.
* beta-D-Glucoside <=> D-Glucose. beta-D-Glucoside + H2O <=> D-Glucose + ROH (R03527, EC 3.2.1.21). Catalysed by beta-glucosidase: bglX.
* D-Glucuronolactone <=> D-Glucarate. D-Glucuronolactone + NAD+ + 2 H2O <=> D-Glucarate + NADH + H+ (R02957, EC 1.2.1.3). Catalysed by aldehyde dehydrogenase (NAD+): G4G71_03205.
* O-Succinyl-L-homoserine <=> 2-Oxobutanoate. O-Succinyl-L-homoserine + H2O <=> 2-Oxobutanoate + Succinate + Ammonia (R00999, EC 2.5.1.48). Catalysed by cystathionine gamma-synthase: G4G71_06855.
* O-Succinyl-L-homoserine <=> L-Homocysteine. O-Succinyl-L-homoserine + Hydrogen sulfide <=> L-Homocysteine + Succinate (R01288, EC 2.5.1.48, 2.5.1.-). Catalysed by cystathionine gamma-synthase: G4G71_06855; O-succinylhomoserine sulfhydrylase: G4G71_20685.
* Indole-3-acetaldehyde <=> Indole-3-acetate. Indole-3-acetaldehyde + NAD+ + H2O <=> Indole-3-acetate + NADH + H+ (R02678, EC 1.2.1.3). Catalysed by aldehyde dehydrogenase (NAD+): G4G71_03205.
* (Indol-3-yl)acetamide <=> Indole-3-acetate. (Indol-3-yl)acetamide + H2O <=> Indole-3-acetate + Ammonia (R03096, EC 3.5.1.4). Catalysed by amidase: G4G71_01075, G4G71_01895, G4G71_11835, G4G71_17705.
* 3-Indoleacetonitrile <=> Indole-3-acetate. 3-Indoleacetonitrile + 2 H2O <=> Indole-3-acetate + Ammonia (R03093, EC 3.5.5.1). Catalysed by nitrilase: G4G71_16505.
* 4-Hydroxybenzoyl-CoA <=> 4-Hydroxybenzoate. 4-Hydroxybenzoyl-CoA + H2O <=> 4-Hydroxybenzoate + CoA (R01301, EC 3.1.2.23). Catalysed by 4-hydroxybenzoyl-CoA thioesterase: ybgC (G4G71_10285).
* Phenylacetyl-CoA <=> Phenylacetic acid. Phenylacetyl-CoA + H2O <=> Phenylacetic acid + CoA (R09840, EC 3.1.2.-). Catalysed by acyl-CoA thioesterase: paaI (G4G71_14905).
* 3,4-Dihydroxyphenylacetaldehyde <=> 3,4-Dihydroxyphenylacetate. 3,4-Dihydroxyphenylacetaldehyde + NAD+ + H2O <=> 3,4-Dihydroxyphenylacetate + NADH + H+ (R03300, EC 1.2.1.39). Catalysed by phenylacetaldehyde dehydrogenase: G4G71_11880, G4G71_14945.
* 3-Hydroxyanthranilate <=> Cinnavalininate. 2 3-Hydroxyanthranilate + 4 Oxygen <=> Cinnavalininate + 2 Superoxide + 2 Hydrogen peroxide + 2 H+ (R02670, EC 1.11.1.21, 1.11.1.6). Catalysed by catalase: katE (G4G71_15675), G4G71_16275, G4G71_29210; catalase-peroxidase: katG.
* Nicotinate D-ribonucleotide <=> Nicotinate. Nicotinate D-ribonucleotide + Diphosphate + ADP + Orthophosphate <=> Nicotinate + 5-Phospho-alpha-D-ribose 1-diphosphate + ATP + H2O + H+ (R01724, EC 6.3.4.21). Catalysed by nicotinate phosphoribosyltransferase: pncB (G4G71_06115), pncB (G4G71_26680).
* Nicotinate <=> Nicotinamide. Nicotinamide + H2O <=> Nicotinate + Ammonia (R01268, EC 3.5.1.19). Catalysed by nicotinamidase/pyrazinamidase: G4G71_06120.
* Nicotinate D-ribonucleotide <=> Deamino-NAD+. Deamino-NAD+ + H2O <=> AMP + Nicotinate D-ribonucleotide (R03004, EC 3.6.1.22, 3.6.1.9). Catalysed by NAD+ diphosphatase: nudC (G4G71_11355); nucleoside triphosphate diphosphatase: mazG.
* Nicotinate D-ribonucleotide <=> Nicotinate D-ribonucleoside. Nicotinate D-ribonucleotide + H2O <=> Nicotinate D-ribonucleoside + Orthophosphate (R03346, EC 3.1.3.5). Catalysed by 5'-nucleotidase: G4G71_22685; 5'/3'-nucleotidase: surE.
* NAD+ <=> NADP+. ATP + NAD+ <=> ADP + NADP+ (R00104, EC 2.7.1.23). Catalysed by NAD+ kinase: G4G71_20630.
* NAD+ <=> NADP+. NADPH + NAD+ <=> NADP+ + NADH (R00112, EC 1.6.1.1). Catalysed by NAD(P) transhydrogenase: sthA (G4G71_20210).
* NAD+ <=> Nicotinamide. NAD+ + Histone N6-acetyl-L-lysine + H2O <=> Nicotinamide + Histone-L-lysine + O-Acetyl-ADP-ribose + H+ (R10633, EC 2.3.1.286). Catalysed by NAD-dependent protein deacetylase/lipoamidase: G4G71_09960, G4G71_16335.
* NAD+ <=> Nicotinamide. NAD+ + Protein N6-acetyl-L-lysine + H2O <=> Nicotinamide + Protein lysine + O-Acetyl-ADP-ribose + H+ (R10634, EC 2.3.1.286). Catalysed by NAD-dependent protein deacetylase/lipoamidase: G4G71_09960, G4G71_16335.
* NAD+ <=> NADP+. NADPH + NAD+ + H+ <=> NADP+ + NADH + H+ (R13176, EC 7.1.1.1). Catalysed by proton-translocating NAD(P)+ transhydrogenase subunit alpha: G4G71_02220, G4G71_02225; proton-translocating NAD(P)+ transhydrogenase subunit beta: G4G71_02230.
* dGDP <=> dGTP. dGTP + Pyruvate <=> dGDP + Phosphoenolpyruvate (R01858, EC 2.7.1.40). Catalysed by pyruvate kinase: pyk.
* dGDP <=> dGMP. ATP + dGMP <=> ADP + dGDP (R02090, EC 2.7.4.8). Catalysed by guanylate kinase: gmk.
* dCDP <=> dCMP. ATP + dCMP <=> ADP + dCDP (R01665, EC 2.7.4.25). Catalysed by CMP/dCMP kinase: cmk.
